One subsystem of SRR9274674.asm1 (Gibbons-Lab/2021_microbiome_course_data), a genome-scale metabolic model of an organism or community that the file does not name: 15 reactions and 21 genes.
The model file names no subsystems; reactions are grouped by the subsystem or pathway that their identifiers have in BiGG, VMH, KEGG or MetaCyc, so a group may be only a fragment of its pathway.

reaction | equation | compartment | EC | gene rule | PMID
Aspartate kinase | L-Aspartate + ATP <=> 4-Phospho-L-aspartate + ADP | cytosol | 2.7.2.4 | k141_107_8 or k141_200_19 | -
Aspartate-semialdehyde dehydrogenase | L-Aspartate 4-semialdehyde + NADP+ + Phosphate <=> 4-Phospho-L-aspartate + H+ + NADPH | cytosol | 1.2.1.11 | k141_135_313 | -
L-allo-threonine dehydrogenase | L-Allo-threonine + NADP+ <=> L-2-Amino-3-oxobutanoate + H+ + NADPH | cytosol | 1.1.1.381 | k141_104_28 | -
Homoserine dehydrogenase (NADPH) | L-Homoserine + NADP+ <=> L-Aspartate 4-semialdehyde + H+ + NADPH | cytosol | 1.1.1.3 | k141_107_8 | -
Dihydrodipicolinate synthase | L-Aspartate 4-semialdehyde + Pyruvate => 2,3-Dihydrodipicolinate + 2 H2O + H+ | cytosol | - | k141_362_57 | -
Dihydrodipicolinate reductase (NADPH) | 2,3-Dihydrodipicolinate + H+ + NADPH => NADP+ + 2,3,4,5-Tetrahydrodipicolinate | cytosol | 1.3.1.26 | k141_58_9 | -
Tetrahydrodipicolinate succinylase | H2O + Succinyl-CoA + 2,3,4,5-Tetrahydrodipicolinate => CoA + N-Succinyl-2-L-amino-6-oxoheptanedioate | cytosol | 2.3.1.117 | k141_330_95 or k141_377_1 | -
Succinyldiaminopimelate transaminase | 2-Oxoglutarate + N-Succinyl-LL-2,6-diaminoheptanedioate <=> L-Glutamate + N-Succinyl-2-L-amino-6-oxoheptanedioate | cytosol | 2.6.1.17 | k141_108_175 or k141_135_49 or k141_148_39 or k141_417_22 or k141_83_180 | -
Succinyl-diaminopimelate desuccinylase | H2O + N-Succinyl-LL-2,6-diaminoheptanedioate => LL-2,6-Diaminoheptanedioate + Succinate | cytosol | 3.5.1.18 | k141_296_52 | -
Diaminopimelate epimerase | LL-2,6-Diaminoheptanedioate <=> Meso-2,6-Diaminoheptanedioate | cytosol | 5.1.1.7 | k141_179_32 | -
Diaminopimelate decarboxylase | Meso-2,6-Diaminoheptanedioate + H+ => CO2 + L-Lysine | cytosol | 4.1.1.20 | k141_200_18 | -
Lysine decarboxylase | H+ + L-Lysine => 1,5-Diaminopentane + CO2 | cytosol | 4.1.1.18 | k141_58_107 | -
L-allo-Threonine Aldolase | L-Allo-threonine => Acetaldehyde + Glycine | cytosol | - | k141_146_49 or k141_270_151 | -
Threonine synthase | H2O + O-Phospho-L-homoserine => Phosphate + L-Threonine | cytosol | 4.2.3.1 | k141_107_10 | -
Threonine aldolase | L-Threonine => Acetaldehyde + Glycine | cytosol | 4.1.2.48, 4.1.2.5 | k141_146_49 or k141_270_151 or k141_377_45 | -

Subsystem: Threonine and Lysine Metabolism